rm_A_aegypti (natJimenez/eukaryo_methods): Reactions with no subsystem (part 3 of 6)
Organism: an organism or community that the file does not name
794 reactions and 2614 genes.

- 6-O-trans-methoxy-mycolyl-trehalose 6-phosphate + H2O => trehalose-trans-methoxy-mono-mycolate + phosphate in the system. 6-O-trans-methoxy-mycolyl-trehalose-6-phosphatase;6-O-trans-methoxy-mycolyl-trehalose-6-phosphate phosphohydrolase (EC 3.1.3.12), encoded by XP_001661021.2.
- 3-oxo-2-(cis-2'-pentenyl)-cyclopentane-1-octanoyl-CoA + oxygen => 3-oxo-2-(cis-2'-pentenyl)-cyclopentane-1-(E-octa-2-enoyl)-CoA + hydrogen peroxide in the system. OPC8 acyl-CoA oxidase;fatty-acyl coenzyme A oxidase (EC 1.3.3.6), encoded by XP_001655562.1 or XP_021702272.1 or XP_021702273.1.
- cholesterol + linoleoyl-CoA => CoA + cholesteryl linoleate in the system. linoleoyl-CoA:cholesterol O-acyltransferase (EC 2.3.1.26), encoded by XP_001660281.2.
- beta-D-galactopyranosyl-(1rarr3)-D-galactopyranose + H2O => 2 D-galactopyranose in the system. beta-D-galactopyranosyl-(1rarr3)-D-galactopyranose 1,3-beta-galactosidase (EC 3.2.1.145), encoded by XP_001649402.2 or XP_001649403.2 or XP_021705346.1 or XP_021705351.1 or XP_021705359.1 or XP_021705369.1.
- cholesterol + palmitoyl-CoA => CoA + cholesteryl palmitate in the system. palmitoyl-CoA:cholesterol O-acyltransferase (EC 2.3.1.26), encoded by XP_001660281.2.
- dihydrolipoate + NADP+ <=> (R)-lipoate + NADPH + H+ in the system. lipoate reductase, encoded by XP_001662665.1 or XP_001662666.1 or XP_021700484.1 or XP_021700495.1. PMID 8769129.
- dihydrolipoate + NAD+ <=> (R)-lipoate + NADH + H+ in the system. (R)-lipoate reductase, encoded by XP_001652343.2. PMID 8769129.
- ATP + Gcv-H + (R)-lipoate => AMP + diphosphate + PROTEIN-LIPOYLLYSINE + H+ in the system. lipoate-apo-GcvH protein ligase;lipoate:protein ligase (EC 6.3.1.20), encoded by XP_001652965.2.
- 11-cis-retinol + Retinaldehyde-binding-proteins => 11C-Retinol-RALBPs in the system. retinal-binding protein, encoded by XP_001651322.2 or XP_001653033.1 or XP_001653035.1 or XP_001653036.2 or XP_001654464.1 or XP_001654468.1 or XP_001656682.1 or XP_001658802.1 or XP_021702922.1 or XP_021702923.1 or XP_021703684.1 or XP_021703685.1 or XP_021703686.1 or XP_021703687.1 or XP_021703690.1 or XP_021703883.1 or XP_021703884.1 or XP_021703885.1 or XP_021703886.1.
- 11C-Retinol-RALBPs + NAD+ => 11C-Retinal-RALBPs + NADH + H+ in the system. 11-cis retinol dehydrogenase;11-cis-retinol dehydrogenase (EC 1.1.1.315), encoded by XP_001660284.1.
- 11C-Retinal-RALBPs + Metarhodopsins-II => All-trans-retinal-RALBPs + Rhodopsins in the system. 11-cis-retinal-[retinal-binding protein]:metarhodopsin retinal transferase, encoded by XP_001660574.2 or XP_021697622.1 or XP_021697623.1 or XP_021697624.1 or XP_021697625.1 or XP_021697626.1 or XP_021697627.1 or XP_021697628.1 or XP_021702622.1 or XP_021702623.1 or XP_021702624.1 or XP_021702625.1 or XP_021702626.1.
- 11C-Retinal-RALBPs + Metarhodopsins-II => All-trans-retinal-RALBPs + Rhodopsins in the system. 11-cis-retinal-[retinal-binding protein]:metarhodopsin retinal transferase, encoded by XP_001660574.2 or XP_021697622.1 or XP_021697623.1 or XP_021697624.1 or XP_021697625.1 or XP_021697626.1 or XP_021697627.1 or XP_021697628.1 or XP_021702622.1 or XP_021702623.1 or XP_021702624.1 or XP_021702625.1 or XP_021702626.1.
- cinnamaldehyde + oxygen + H2O => cinnamate + hydrogen peroxide + H+ in the system. cinnamaldehyde:oxygen oxidoreductase (EC 1.2.3.9), encoded by XP_021699035.1.
- L-Glutaminyl-Peptides + H2O => ammonium + L-Glutamyl-Peptides in the system. protein N-terminal glutamine amidohydrolase (EC 3.5.1.122), encoded by XP_021698385.1 or XP_021698386.1 or XP_021698387.1 or XP_021698388.1 or XP_021698389.1 or XP_021698390.1 or XP_021698391.1 or XP_021698392.1 or XP_021698393.1 or XP_021698394.1 or XP_021698395.1 or XP_021698396.1.
- Charged-ARG-tRNAs + L-Glutamyl-Peptides => ARG-tRNAs + L-arginyl-L-Glutamyl-Peptides + H+ in the system. arginyl-tRNA--protein transferase (EC 2.3.2.8), encoded by XP_001651564.1 or XP_001651565.1.
- tRNA-with-uridine-54 <=> tRNA-pseudouridine-54 in the system. tRNA pseudouridine54 synthase, encoded by XP_001654471.1.
- phylloquinone + 3 oxygen + 3 Red-NADPH-Hemoprotein-Reductases => omega-carboxyphylloquinone + 3 Ox-NADPH-Hemoprotein-Reductases + H+ + 4 H2O in the system. phylloquinone omega-hydroxylase (EC 1.14.14.78), encoded by XP_001648376.1 or XP_001649682.2 or XP_001651422.2 or XP_001651434.2 or XP_001651778.2 or XP_001652922.1 or XP_001652925.2 or XP_001652926.3 or XP_001652927.1 or XP_001652928.1 or XP_001654558.1 or XP_001655570.2 or XP_001655966.1 or XP_001656766.3 or XP_001657609.1 or XP_001658068.2 or XP_001658673.2 or XP_001660657.2 or XP_001661895.1 or XP_001662864.3 or XP_001662865.3 or XP_001662866.2 or XP_001662868.2 or XP_001662870.1 or XP_001663752.2 or XP_001663753.1 or XP_001663987.1 or XP_001664239.2 or XP_011493771.2 or XP_021699800.1 or XP_021701724.1 or XP_021704573.1 or XP_021704581.1 or XP_021705200.1 or XP_021705201.1 or XP_021706401.1 or XP_021706405.1 or XP_021706624.1 or XP_021706633.1 or XP_021706634.1 or XP_021706946.1 or XP_021707479.1 or XP_021707901.1 or XP_021708438.1 or XP_021708777.1 or XP_021709045.1 or XP_021709294.1 or XP_021709352.1 or XP_021709383.1 or XP_021710980.1 or XP_021711718.1.
- acetyl-CoA + L-methionyl-L-isoleucyl-Protein => CoA + N-Ac-L-methionyl-L-isoleucyl-Protein + H+ in the system. N-terminal methionine Nalpha-acetyltransferase (EC 2.3.1.256), encoded by XP_001656034.2 or XP_001658127.2 or XP_021698054.1.
- 2-[2-O-(alpha-D-mannopyranosyl)-(1rarr2)-alpha-D-glucopyranosyl]-3-phospho-D-glycerate + H2O => 2-[2-O-(alpha-D-mannopyranosyl)-(1rarr2)-alpha-D-glucopyranosyl]-D-glycerate + phosphate in the system. glucosyl-3-phosphoglycerate phosphatase, encoded by XP_001662286.1 or XP_001662287.1 or XP_021696043.1 or XP_021696044.1 or XP_021696045.1 or XP_021696046.1. PMID 20061481.
- UDP-alpha-D-galactose + deoxycholate => beta-D-galactosyl-deoxycholate + UDP in the system. deoxycholate beta-D-galactosyltransferase, encoded by XP_001653600.1 or XP_001662092.2 or XP_001662128.2 or XP_001663165.2 or XP_011493156.1 or XP_021695840.1 or XP_021699048.1 or XP_021699606.1 or XP_021702708.1 or XP_021706306.1 or XP_021711761.1.
- 3,5,3'-triiodo-L-thyronine + 3'-phosphoadenylyl-sulfate => adenosine 3',5'-bisphosphate + triiodothyronine sulfate + H+ in the system. 3,5,3'-triiodo-L-thyronine sulfotransferase (EC 2.8.2.1), encoded by XP_001647780.1 or XP_001651920.1 or XP_001651921.1 or XP_001652990.2 or XP_021698135.1 or XP_021698136.1.
- Guanine9-in-tRNA + S-adenosyl-L-methionine => S-adenosyl-L-homocysteine + H+ + tRNA-Containing-N1-Methylguanine-9 in the system. tRNA (guanine9-N1)-methyltransferase (EC 2.1.1.221), encoded by XP_001653611.1 or XP_021696697.1.
- Guanine34-in-tRNAs + queuine => guanine + tRNAs-with-queuine in the system. tRNA-guanosine34 queuine transglycosylase, encoded by XP_001655069.1 or XP_001661277.2.
- acetyl-CoA + L-methionyl-L-threonyl-Protein => CoA + N-Ac-L-methionyl-L-threonyl-Protein + H+ in the system. N-terminal L-methionine Nalpha-acetyltransferase (EC 2.3.1.258), encoded by XP_001651349.2.
- CPD-6262 + H2O => glycine + S-Substituted-L-Cysteines in the system. cysteinylglycine-(S) conjugate dipeptidase;[Cys-Gly]-S-conjugate dipeptidase (EC 3.4.13.23), encoded by XP_001651477.2 or XP_001651479.2 or XP_001656430.1 or XP_001657687.1 or XP_001658979.2 or XP_001658981.2 or XP_001659766.2 or XP_001661567.1 or XP_001662326.1 or XP_001662884.2 or XP_001662885.2 or XP_001662886.2 or XP_001662888.1 or XP_001662921.2 or XP_001663052.2 or XP_021693426.1 or XP_021693427.1 or XP_021693428.1 or XP_021693429.1 or XP_021693430.1 or XP_021693431.1 or XP_021693432.1 or XP_021693815.1 or XP_021693816.1 or XP_021694450.1 or XP_021694451.1 or XP_021698652.1 or XP_021698653.1 or XP_021698654.1 or XP_021701651.1 or XP_021702746.1 or XP_021704583.1 or XP_021704584.1 or XP_021705430.1 or XP_021711953.1 or XP_021712369.1 or XP_021712899.1 or XP_021712940.1 or XP_021712941.1 or XP_021712943.1.
- S-Substituted-L-Cysteines + H2O => ammonium + pyruvate + Thiols in the system. cysteine-S-conjugate beta-lyase;L-cysteine-S-conjugate thiol-lyase (deaminating pyruvate-forming);cystein-S-conjugate beta-lyase;cysteine conjugate beta-lyase (EC 4.4.1.13), encoded by XP_001649143.1.
- oxygen + Sulfatase-L-cysteine + 2 Thiols => Disulfides + hydrogen sulfide + Protein-formylglycine + H2O in the system. L-cystein oxidase (3-oxo-L-alanine-forming) (EC 1.8.3.7), encoded by XP_021713253.1 or XP_021713254.1 or XP_021713255.1.
- L-thyroxine + UDP-alpha-D-glucuronate => L-thyroxine acyl beta-D-glucuronide + H+ + UDP in the system. L-thyroxine acyl UDP-glucuronosyltransferase (EC 2.4.1.17), encoded by XP_001650274.2 or XP_021702706.1.
- (7E,9E,11Z,14Z,18R,16E)-(5S,6S)-5,6-epoxyicosa-15-hydroxy-7,9,11,14,18-pentaenoate + H2O => resolvin E1 in the system. resolvin E1 synthase (EC 3.3.2.6), encoded by XP_001657127.2 or XP_021701450.1 or XP_021701451.1 or XP_021701452.1 or XP_021701453.1 or XP_021701454.1 or XP_021711875.1 or XP_021711876.1 or XP_021711877.1 or XP_021711878.1.
- (R)-4'-phosphopantothenate + ATP + L-cysteine => AMP + diphosphate + H+ + (R)-4'-phosphopantothenoyl-L-cysteine in the system. phosphopantothenate--cysteine ligase (ATP);phosphopantothenoylcysteine synthetase;phosphopantothenate-cysteine ligase (EC 6.3.2.51), encoded by XP_021693543.1.
- H+ + Phosphoserines + H2O => phosphate + Serines in the system. L-3-phosphoserine phosphatase (EC 3.1.3.3), encoded by XP_001652418.1 or XP_001652419.1.
- (S)-2-hydroxyglutarate + ETR-Quinones => 2-oxoglutarate + ETR-Quinols in the system. L-2-hydroxyglutarate dehydrogenase (EC 1.1.5.13), encoded by XP_021699388.1.
- 1-Alkenylglycerophosphoethanolamines + H2O => 1-Alkenyl-phosphoglycerol + ethanolamine + H+ in the system. alkenylglycerophosphoethanolamine phosphodiesterase (EC 3.1.4.39), encoded by XP_001660105.2.
- Ditrans-polycis-polyprenols + NADPH + H+ => DOLICHOL + NADP+ in the system. polyprenol reductase (EC 1.3.1.94), encoded by XP_001655836.1 or XP_011493651.1 or XP_021695727.1.
- Core6 + H2O => N-acetyl-alpha-D-galactosamine + D-Gal-NAc--Glycoproteins in the system. alpha-N-acetylgalactosaminidase (EC 3.2.1.49), encoded by XP_001650906.1 or XP_021701158.1 or XP_021701159.1 or XP_021701160.1.
- UDP-alpha-D-galactose + D-Gal-NAc--Glycoproteins => Core1 + H+ + UDP in the system. [glycoprotein]-N-acetylgalactosamine beta-1,3-galactosyltransferase;glycoprotein-N-acetylgalactosamine 3-beta-galactosyltransferase (EC 2.4.1.122), encoded by XP_001659816.2 or XP_021700452.1 or XP_021700453.1 or XP_021700454.1.
- C36-phenolphthiodiolenone A + NADPH + H+ => C36-phenolphthiodiolone A + NADP+ in the system. C36-phenolphthiodiolenone A reductase, encoded by XP_001656086.1 or XP_001656087.2.
- 1-PHOSPHATIDYL-1D-MYO-INOSITOL-35-BISPH + H2O => CPD-177 + phosphate in the system. PI(3,5)P25'phosphatase;phosphatidylinositol 3,5-bisphosphate 5-phosphatase, encoded by XP_001658556.1 or XP_001659514.1.
- fenbendazole + oxygen + Red-NADPH-Hemoprotein-Reductases => 4'-hydroxyfenbendazole + Ox-NADPH-Hemoprotein-Reductases + H2O in the system. fenbendazole monooxygenase (hydroxylating) (EC 1.14.14.75), encoded by XP_001648727.1.
- beta-carotene + oxygen => 11-cis-retinal + all-trans-retinal in the system. beta-carotene isomerooxygenase (EC 1.13.11.65), encoded by XP_001656637.1 or XP_021693849.1. PMID 19020100.
- 11-cis-retinol + NADP+ <=> 11-cis-retinal + NADPH + H+ in the system. 11-cis-retinol dehydrogenase, encoded by XP_001649410.2 or XP_001652932.1 or XP_001655347.2 or XP_001661521.1 or XP_001662674.2 or XP_001663676.1 or XP_001663677.1 or XP_021695960.1 or XP_021695961.1 or XP_021699002.1. PMID 12226107.
- Cytosine-38-in-tRNAs + S-adenosyl-L-methionine => 5-Methylcytosine-38-in-tRNAs + S-adenosyl-L-homocysteine + H+ in the system. RNA (cytosine38-C5)-methyltransferase (EC 2.1.1.204), encoded by XP_001657555.2.
- 1-PHOSPHATIDYL-1D-MYO-INOSITOL-34-BISPH + H2O => CPD-1108 + phosphate in the system. phosphatidylinositol-3,4-bisphosphate 3-phosphatase (EC 3.1.3.67), encoded by XP_021701164.1 or XP_021701165.1 or XP_021701166.1 or XP_021701167.1.
- CPD-1108 + H2O => L-1-phosphatidyl-inositols + phosphate in the system. phosphatidylinositol 4-phosphate 4-phosphatase, encoded by XP_001658556.1. PMID 11514624.
- CPD-1108 + H2O => DIACYLGLYCEROL + D-myo-inositol (1,4)-bisphosphate + H+ in the system. 1-phosphatidylinositol-4-phosphate phosphodiesterase;phosphatidylinositol 4-phosphate phospholipase C (EC 3.1.4.11), encoded by XP_001653804.1 or XP_021702740.1 or XP_021702741.1 or XP_021702742.1 or XP_021702743.1 or XP_021702744.1 or XP_021706110.1 or XP_021706111.1.
- DIACYLGLYCEROL + PHOSPHATIDYLCHOLINE => 2-Lysophosphatidylcholines + Triacylglycerols in the system. phospholipid:diacylglycerol acyltransferase;phospholipid: lyso-phosphatidylcholine acyltransferase (EC 2.3.1.158), encoded by XP_001653587.2.
- Triacylglycerols + H2O => DIACYLGLYCEROL + Fatty-Acids + H+ in the system. triacylglycerol lipase;hormone-sensitive lipase;TGL1 (EC 3.1.1.34, 3.1.1.3), encoded by XP_001650036.2 or XP_001651270.2 or XP_001651730.2 or XP_001652442.1 or XP_001652443.1 or XP_001652520.1 or XP_001652523.2 or XP_001652524.1 or XP_001652525.1 or XP_001652526.1 or XP_001652527.2 or XP_001652528.2 or XP_001661441.2 or XP_001662317.1 or XP_001662493.2 or XP_001662494.2 or XP_001662495.2 or XP_001662496.1 or XP_001662497.2 or XP_001662499.1 or XP_001662791.2 or XP_001662930.2 or XP_001663502.2 or XP_021694069.1 or XP_021694070.1 or XP_021694330.1 or XP_021694331.1 or XP_021694873.1 or XP_021694874.1 or XP_021695771.1 or XP_021695772.1 or XP_021695773.1 or XP_021695775.1 or XP_021698638.1 or XP_021702769.1 or XP_021702770.1 or XP_021702771.1 or XP_021702772.1 or XP_021702773.1 or XP_021702775.1 or XP_021702776.1 or XP_021702777.1 or XP_021702778.1 or XP_021702779.1 or XP_021702780.1 or XP_021702781.1 or XP_021702782.1 or XP_021702783.1 or XP_021704096.1 or XP_021704097.1 or XP_021705630.1 or XP_021705631.1 or XP_021705632.1 or XP_021705633.1 or XP_021706895.1 or XP_021707072.1 or XP_021707252.1 or XP_021707253.1 or XP_021708318.1 or XP_021709531.1 or XP_021710981.1 or XP_021711997.1.
- ALKYL-SN-GLYCERO-PHOSPHOETHANOLAMINE + H2O => 1-Alkyl-sn-glycerol-3-phosphates + ethanolamine + H+ in the system. alkylglycerophosphoethanolamine phosphodiesterase (EC 3.1.4.39), encoded by XP_001660105.2.
- 1-Alkyl-sn-glycerol-3-phosphates + ACYL-COA => 1-Alkyl-2-acyl-glycerol-3-phosphate + CoA in the system. 1-alkyl-sn-glycero-3-phosphate acyltransferase (EC 2.3.1.51), encoded by XP_001662024.2 or XP_021703720.1 or XP_021703721.1 or XP_021703722.1 or XP_021703723.1 or XP_021703724.1 or XP_021703725.1 or XP_021703726.1 or XP_021703727.1 or XP_021703728.1 or XP_021703729.1 or XP_021703731.1 or XP_021703732.1 or XP_021704643.1.
- C31-phthiodiolenone A + NADPH + H+ => C31-phthiodiolone A + NADP+ in the system. C31-phthiodiolenone A reductase, encoded by XP_001656086.1 or XP_001656087.2.
- NADH + H2O => (R)-NADHX in the system. NADH hydratase, encoded by XP_011493026.1.
- (R)-NADHX => (S)-NADHX in the system. NADHX epimerase (EC 5.1.99.6), encoded by XP_021693308.1 or XP_021693309.1. PMID 21994945.
- 5-Phospho-DNA + ATP + H+ => A-5-prime-PP-5-prime-DNA + diphosphate in the system. DNA 5' adenylyl transferase, encoded by XP_001653847.2.
- A-5-prime-PP-5-prime-DNA + H2O => 5-Phospho-terminated-DNAs + AMP + 2 H+ in the system. 5'-App5'-DNA adenylate hydrolase, encoded by XP_001650061.2 or XP_021713193.1 or XP_021713194.1.
- (6Z,9Z,12Z,15Z,18Z,21Z)-tetracosahexaenoyl-CoA + oxygen => (2E,6Z,9Z,12Z,15Z,18Z,21Z)-tetracosaheptaenoyl-CoA + hydrogen peroxide in the system. (6Z,9Z,12Z,15Z,18Z,21Z)-tetracosahexaenoyl-CoA oxidase (EC 1.3.3.6), encoded by XP_001650659.2 or XP_001653317.1 or XP_021704356.1 or XP_021704357.1 or XP_021704358.1 or XP_021704359.1.
- ATP + CoA + 3-[(3aS,4S,7aS)-7a-methyl-1,5-dioxo-octahydro-1H-inden-4-yl]propanoate => AMP + 3-[(3aS,4S,7aS)-7a-methyl-1,5-dioxo-octahydro-1H-inden-4-yl]propanoyl-CoA + diphosphate in the system. acyl-CoA synthetase;3-[(3aS,4S,7aS)-7a-methyl-1,5-dioxo-octahydro-1H-inden-4-yl]propanoyl:CoA ligase (EC 6.2.1.41), encoded by XP_001661846.2 or XP_021701900.1 or XP_021701901.1 or XP_021701902.1 or XP_021701903.1.
- D-3-HYDROXYACYL-COA <=> TRANS-D2-ENOYL-COA + H2O in the system. enoyl-CoA hydratase;D-3-hydroxyacyl-CoA hydro-lyase;(R)-specific enoyl-CoA hydratase;D-specific enoyl-CoA hydratase;trans-2-enoyl-CoA hydratase 2 (EC 4.2.1.119), encoded by XP_001652466.1 or XP_021700315.1.
- Trans-3-enoyl-CoAs <=> TRANS-D2-ENOYL-COA in the system. delta3, delta2-enoyl-CoA isomerase;trans-enoyl-CoA isomerase;d3,d2-Enoyl-CoA Isomerase (EC 5.3.3.8), encoded by XP_001664062.1.
- CIS-DELTA3-ENOYL-COA <=> TRANS-D2-ENOYL-COA in the system. enoyl-CoA isomerase;3,2-trans-enoyl-CoA isomerase;dodecenoyl-CoA D-isomerase;Delta3-cis-Delta2-trans-enoyl-CoA isomerase;Delta3,Delta2-enoyl-CoA isomerase;d3,d2-Enoyl-CoA Isomerase;enoyl-CoA (cis)-(trans) isomerase (EC 5.3.3.8), encoded by XP_001664062.1.
- UDP-alpha-D-glucuronate + Xyl-Rbo5P-Rbo5P-GalNAc-GlucNAc-Man6P-R => GlcA-Xyl-Rbo5Px2-GalNAc-GlucNAc-Man6P-R + H+ + UDP in the system. alpha-dystroglycan xyloside beta-1,4-glucuronosyltransferase, encoded by XP_021703714.1 or XP_021703715.1 or XP_021707064.1.
- ethanol + hydrogen peroxide => acetaldehyde + 2 H2O in the system. ethanol peroxidase (EC 1.11.1.6), encoded by XP_001663600.1 or XP_011493719.1.
- 3-methylcrotonoyl-CoA-carboxylase-lysine + ATP + biotin => AMP + Biotin-EC6-4-1-4 + diphosphate + H+ in the system. biotin--[3-methylcrotonyl-CoA carboxylase] synthetase (EC 6.3.4.11), encoded by XP_001653793.2 or XP_021702937.1.
- (+)-dehydrodiconiferyl acid gem-diol + ETR-Quinones => (+)-dehydrodiconiferyl acid carboxylate + ETR-Quinols + H+ in the system. (+)-dehydrodiconiferyl acid aldehyde dehydrogenase, encoded by XP_001648297.2. PMID 24916011.
- 4-hydroxybenzoate + all-trans-decaprenyl diphosphate => 3-decaprenyl-4-hydroxybenzoate + diphosphate in the system. 4-hydroxybenzoate decaprenyltransferase (EC 2.5.1.39), encoded by XP_001650206.1 or XP_021712515.1.
- 3-decaprenyl-4-hydroxybenzoate + NADPH + oxygen + H+ => 3,4-dihydroxy-5-all-trans-decaprenylbenzoate + NADP+ + H2O in the system. 3-decaprenyl-4-hydroxybenzoate hydroxylase, encoded by XP_021694709.1.
- 3,4-dihydroxy-5-all-trans-decaprenylbenzoate + S-adenosyl-L-methionine => S-adenosyl-L-homocysteine + 3-methoxy-4-hydroxy-5-all-trans-decaprenylbenzoate + H+ in the system. decaprenyldihydroxybenzoate methyltransferase (EC 2.1.1.114), encoded by XP_001659135.1.
- PHOSPHATIDYL-MYO-INOSITOL-45-BISPHOSPHA + H2O => 1-PHOSPHATIDYL-1D-MYO-INOSITOL-5-PHOSPHA + phosphate in the system. phosphatidylinositol 4,5-bisphosphate 4-phosphatase;phosphatidylinositol-4,5-bisphosphate 4-phosphatase (EC 3.1.3.78), encoded by XP_021699261.1 or XP_021699262.1 or XP_021699263.1 or XP_021699264.1 or XP_021699265.1 or XP_021699267.1. PMID 12356723, 16365287.
- AZD1979 + H2O => M1 in the system. AZD1979 hydrolase (EC 3.3.2.9), encoded by XP_001661590.1 or XP_001661591.1.
- (L-threonylcarbamoyl)adenylate + tRNA-adenine-37 => AMP + N6-L-threonylcarbamoyladenine37-tRNAs in the system. N6-L-threonylcarbamoyladenine synthase (EC 2.3.1.234), encoded by XP_001649414.2 or XP_001654333.2.
- N6-L-threonylcarbamoyladenine37-tRNAs + S-adenosyl-L-methionine => S-adenosyl-L-homocysteine + N6-met-threonylcarbamoyl-A37-tRNAs + H+ in the system. tRNA m6t6A37 methyltransferase, encoded by XP_021699810.1.
- guanosine 2'-monophosphate + H2O => guanosine + phosphate in the system. 2'GMP phosphatase, encoded by XP_021695477.1.
- Nucleoside-Triphosphates + 2 H2O => Nucleoside-Monophosphates + 2 H+ + 2 phosphate in the system. nucleoside triphosphate phosphatase;nucleoside triphosphate diphosphohydrolase;nucleoside triphosphate phosphohydrolase (EC 3.6.1.5), encoded by XP_021702550.1 or XP_021702551.1.
- PROTEIN-L-BETA-ISOASPARTATES + S-adenosyl-L-methionine => S-adenosyl-L-homocysteine + PROTEIN-L-BETA-ISOSPARTATE-METHYL-ESTERS in the system. Protein-L-isoaspartate(D-aspartate) O-methyltransferase;L-isoaspartate protein carboxylmethyltransferase (EC 2.1.1.77), encoded by XP_001647679.1.
- G-5-prime-PP-5-prime-DNA + H2O => 5-Phospho-terminated-DNAs + GMP + 2 H+ in the system. 5'-App5'-DNA adenylate hydrolase, encoded by XP_001650061.2 or XP_021713193.1 or XP_021713194.1.
- (2E,6E)-farnesal + NAD+ + H2O => (2E,6E)-farnesoate + NADH + 2 H+ in the system. farnesal dehydrogenase;farnesal aldehyde (EC 1.2.1.94), encoded by XP_001655922.3 or XP_001655923.3 or XP_001655925.2 or XP_021699425.1 or XP_021699426.1 or XP_021699427.1 or XP_021699428.1 or XP_021699429.1 or XP_021699430.1 or XP_021699431.1 or XP_021699432.1 or XP_021699433.1 or XP_021699434.1 or XP_021699435.1 or XP_021699436.1 or XP_021699437.1 or XP_021699438.1 or XP_021699439.1 or XP_021699440.1. PMID 11598232.
- (2E,6E)-farnesoate + S-adenosyl-L-methionine => S-adenosyl-L-homocysteine + methyl (2E,6E)-farnesoate in the system. farnesoate methyltransferase;farnesoic acid carboxyl methyltransferase (EC 2.1.1.325), encoded by XP_001651876.1. PMID 16165084.
- methyl (2E,6E)-farnesoate + oxygen + Red-NADPH-Hemoprotein-Reductases => juvenile hormone III + Ox-NADPH-Hemoprotein-Reductases + H2O in the system. farnesyl methyl ester epoxidase (EC 1.14.14.127), encoded by XP_001649093.1 or XP_001649094.1 or XP_001649095.1 or XP_001649097.2 or XP_001649098.2 or XP_001649100.3 or XP_001649101.2 or XP_001649103.2 or XP_001649106.2 or XP_001649107.2 or XP_001649108.2 or XP_001649311.2 or XP_001649312.1 or XP_001649932.1 or XP_001649935.3 or XP_001650095.3 or XP_001650160.2 or XP_001652216.1 or XP_001652217.1 or XP_001652218.2 or XP_001652222.1 or XP_001652486.1 or XP_001652487.1 or XP_001652488.1 or XP_001652490.2 or XP_001653040.2 or XP_001653042.2 or XP_001653043.3 or XP_001653509.1 or XP_001653671.1 or XP_001653672.1 or XP_001653673.1 or XP_001653674.1 or XP_001653675.1 or XP_001653676.1 or XP_001653677.1 or XP_001653678.1 or XP_001653682.1 or XP_001653683.1 or XP_001653686.1 or XP_001653687.3 or XP_001653688.1 or XP_001653689.3 or XP_001653690.1 or XP_001653903.2 or XP_001656107.2 or XP_001657205.2 or XP_001657206.1 or XP_001658387.1 or XP_001659661.2 or XP_001661968.1 or XP_001661969.1 or XP_001664290.2 or XP_011492959.1 or XP_011493176.1 or XP_021693512.1 or XP_021693513.1 or XP_021694388.1 or XP_021695385.1 or XP_021700262.1 or XP_021700263.1 or XP_021700264.1 or XP_021700265.1 or XP_021700373.1 or XP_021702106.1 or XP_021702449.1 or XP_021702543.1 or XP_021702544.1 or XP_021703132.1 or XP_021703135.1 or XP_021703137.1 or XP_021703138.1 or XP_021703139.1 or XP_021703140.1 or XP_021703143.1 or XP_021703682.1 or XP_021704701.1 or XP_021705929.1 or XP_021705958.1 or XP_021705961.1 or XP_021705962.1 or XP_021705963.1 or XP_021710177.1 or XP_021710387.1. PMID 11598232.
- GTP + Pre-tRNA-3-prime-half-molecules + Pre-tRNA-5-prime-half-molecules + H2O => GMP + diphosphate + H+ + Spliced-tRNA-precursor in the system. tRNA-splicing ligase (EC 6.5.1.8), encoded by XP_001655375.2 or XP_001656701.1 or XP_001662944.2 or XP_001663377.1 or XP_021705803.1 or XP_021705804.1 or XP_021705805.1.
- 8-oxo-dADP + H2O => 8-oxo-dAMP + H+ + phosphate in the system. 8-oxo-deoxyadenine diphosphate phosphatase, encoded by XP_001658319.1. PMID 22556419.
- Keratan-sulfate-NAcGlcN6S + H2O => Keratan-sulfate-NAcGlc + H+ + sulfate in the system. N-acetylglucosamine-6-sulfatase (EC 3.1.6.14), encoded by XP_001649229.1 or XP_021709289.1 or XP_021710343.1 or XP_021710344.1 or XP_021710345.1 or XP_021710346.1 or XP_021710347.1 or XP_021710348.1 or XP_021710349.1 or XP_021710350.1 or XP_021710351.1 or XP_021710352.1 or XP_021710353.1 or XP_021710354.1 or XP_021710355.1 or XP_021710356.1. PMID 762121, 6458607, 6451222.
- oxygen + quinine + Red-NADPH-Hemoprotein-Reductases => 3-hydroxyquinine + Ox-NADPH-Hemoprotein-Reductases + H2O in the system. quinine monooxygenase (EC 1.14.14.55), encoded by XP_021709972.1.
- 24-methylidenelophenol + 6 FERROCYTOCHROME-B5 + 3 oxygen + 5 H+ => 4alpha-carboxy-ergosta-7,24(241)-dien-3beta-ol + 6 FERRICYTOCHROME-B5 + 4 H2O in the system. 24-methylenelophenol methyl 4alpha-methyl monooxygenase;24-methylidenelophenol 4alpha-methyl monooxygenase (EC 1.14.18.11), encoded by XP_001648508.2 or XP_001657694.1 or XP_001658622.2 or XP_001662401.2 or XP_001662559.2 or XP_021706086.1 or XP_021712193.1 or XP_021712201.1 or XP_021712208.1 or XP_021712215.1 or XP_021712219.1.
- L-methionyl-L-seryl-Protein + H2O => L-methionine + N-terminal-L-Serine in the system. methionine aminopeptidase (EC 3.4.11.18), encoded by XP_001649726.1 or XP_001657229.1 or XP_001663333.1.
- acetyl-CoA + N-terminal-L-Serine => CoA + N-terminal-N-Ac-L-Serine + H+ in the system. N-terminal serine Nalpha-acetyltransferase (EC 2.3.1.255), encoded by XP_021697084.1 or XP_021697086.1 or XP_021710553.1.
- UDP-alpha-D-galactose + GLUCOSAMINYL-13-N-ETCETERA-GALACTOSAMINY => CPD-19686 + H+ + UDP in the system. globotetraosylceramide beta-1,3-galactosyltransferase (EC 2.4.1.86), encoded by XP_001651839.1 or XP_021710629.1 or XP_021710630.1.
- 1-heptanal + oxygen + H2O => heptanoate + hydrogen peroxide + H+ in the system. heptaldehyde:oxygen oxidoreductase (EC 1.2.3.1), encoded by XP_021699035.1.
- acetyl-CoA + L-methionyl-L-aspartyl-Protein => CoA + N-Ac-L-methionyl-L-aspartyl-Protein + H+ in the system. N-terminal methionine Nalpha-acetyltransferase (EC 2.3.1.254), encoded by XP_001653814.1 or XP_021709566.1.
- Pro-tRNA-Cytidine4 + S-adenosyl-L-methionine => S-adenosyl-L-homocysteine + H+ + Pro-tRNA-2-O-MeCytidine4 in the system. cytidine4 in tRNAPro 2'-O-methyltransferase (EC 2.1.1.225), encoded by XP_001655179.1.
- NADH + H+ + S-nitrosoglutathione => S-(hydroxysulfenamide)glutathione + NAD+ in the system. S-nitrosoglutathione reductase;S-nitrosoglutathione dehydrogenase (EC 1.1.1.284), encoded by XP_021705167.1 or XP_021706447.1 or XP_021706998.1. PMID 11260719.
- arsenate + Purine-Ribonucleosides => Purine-Bases + ribose-1-arsenate in the system. purine ribonucleoside:arsenate alpha-D-ribosyltransferase (EC 2.4.2.1), encoded by XP_001661167.1 or XP_021696111.1.
- ATP + 2 H2O => AMP + 2 H+ + 2 phosphate in the system. ATP phosphatase;ATP diphosphohydrolase;ATP phosphohydrolase (EC 3.6.1.5), encoded by XP_021702550.1 or XP_021702551.1.
- Beta-D-Galactosides + CMP-N-acetyl-beta-neuraminate => an N-acetyl-alpha-neuraminyl-2,6-beta-D-galactosyl-R + CMP + H+ in the system. beta-galactoside alpha-2,6-sialyltransferase (EC 2.4.99.1), encoded by XP_021698079.1 or XP_021698080.1 or XP_021712144.1.
- acetyl-CoA + L-methionyl-L-valyl-Protein => CoA + N-Ac-L-methionyl-L-valyl-Protein + H+ in the system. N-terminal L-methionine Nalpha-acetyltransferase (EC 2.3.1.258), encoded by XP_001651349.2.
- Histone-H3-K27 + 3 S-adenosyl-L-methionine => 3 S-adenosyl-L-homocysteine + Histone-H3-K27m3 + 3 H+ in the system. [histone-H3]-lysine-27 N-methyltransferase;Histone-lysine N-methyltransferase EZH1 (EC 2.1.1.356), encoded by XP_001663394.2 or XP_021710504.1.
- ALPHA-N-ACETYLNEURAMINYL-23-BETA-ETCETER + GDP-beta-L-fucose => GDP + H+ + sLex-Antigen in the system. alpha(2,3)sialyl-N-acetyllactosamine alpha-3-fucosyltransferase;alpha(2,3)sialyl-N-acetyllactosamine alpha-(1,3)-fucosyltransferase (EC 2.4.1.152), encoded by XP_001660128.1 or XP_001661902.2.
- alpha-tocopherol + oxygen + Red-NADPH-Hemoprotein-Reductases => 13'-hydroxy-alpha-tocopherol + Ox-NADPH-Hemoprotein-Reductases + H2O in the system. alpha-tocopherol omega-hydroxylase (EC 1.14.14.94), encoded by XP_001648376.1 or XP_001649682.2 or XP_001651422.2 or XP_001651434.2 or XP_001651778.2 or XP_001652922.1 or XP_001652925.2 or XP_001652926.3 or XP_001652927.1 or XP_001652928.1 or XP_001654558.1 or XP_001655570.2 or XP_001655966.1 or XP_001656766.3 or XP_001657609.1 or XP_001658068.2 or XP_001658673.2 or XP_001660657.2 or XP_001661895.1 or XP_001662864.3 or XP_001662865.3 or XP_001662866.2 or XP_001662868.2 or XP_001662870.1 or XP_001663752.2 or XP_001663753.1 or XP_001663987.1 or XP_001664239.2 or XP_011493771.2 or XP_021699800.1 or XP_021701724.1 or XP_021704573.1 or XP_021704581.1 or XP_021705200.1 or XP_021705201.1 or XP_021706401.1 or XP_021706405.1 or XP_021706624.1 or XP_021706633.1 or XP_021706634.1 or XP_021706946.1 or XP_021707479.1 or XP_021707901.1 or XP_021708438.1 or XP_021708777.1 or XP_021709045.1 or XP_021709294.1 or XP_021709352.1 or XP_021709383.1 or XP_021710980.1 or XP_021711718.1.
- NAD+ + pregnenolone <=> pregn-5-ene-3,20-dione + NADH + H+ in the system. pregnenolone 3-dehydrogenase;pregnenolone dehydrogenase (EC 1.1.1.145), encoded by XP_001650664.1.
- pregn-5-ene-3,20-dione => progesterone in the system. progesterone isomerase;preg-5-en-3,20-dione isomerase (EC 5.3.3.1), encoded by XP_001650664.1.
- D-3-HYDROXYACYL-COA + NAD+ => 3-KETOACYL-COA + NADH + H+ in the system. 3R-hydroxyacyl-CoA dehydrogenase;3-hydroxyacyl-CoA dehydrogenase, encoded by XP_001652466.1 or XP_021700315.1. PMID 20558530.
- 1D-myo-inositol 6-monophosphate + H2O => myo-inositol + phosphate in the system. myo-inositol-6-phosphate monophosphatase (EC 3.1.3.25), encoded by XP_001649386.2 or XP_001650092.2 or XP_001650308.2 or XP_021697915.1 or XP_021703775.1.
- tRNA-uridine55 => tRNA-pseudouridine55 in the system. tRNA pseudouridine55 synthase (EC 5.4.99.25), encoded by XP_001654471.1.
- Long-Chain-Trans-23-Dehydroacyl-CoA + H2O => Long-Chain-3S-Hydroxyacyl-CoAs in the system. 3-hydroxyacyl-CoA dehydrogenase;long-chain-enoyl-CoA hydratase (EC 4.2.1.74), encoded by XP_001654258.2.
- N-Acylphosphatidylethanolamines + H2O => Fatty-Acids + N-Acyl-1-lyso-PE + H+ in the system. N-acyl-phosphatidylethanolamine sn-1 acylhydrolase (EC 3.1.1.32), encoded by XP_021700237.1.
- N-Acyl-1-lyso-PE + H2O => Fatty-Acids + Glycero-3-Phospho-N-Acylethanolamine + H+ in the system. N-acyl-2-acyl-lysophosphatidylethanolamine sn-2 acylhydrolase (EC 3.1.1.4), encoded by XP_021700237.1.
- NADPH + 2 Oxidized-adrenal-ferredoxins => NADP+ + H+ + 2 Reduced-adrenal-ferredoxins in the system. adrenodoxin-NADP+ reductase (EC 1.18.1.6), encoded by XP_001652198.1. PMID 4144106, 235468, 6766943, 3011431, 2924777, 10369776.
- Protein-L-methionine-R-S-oxides + Red-Thioredoxin => Ox-Thioredoxin + Protein-L-methionine + H2O in the system. protein-methionine-S-oxide reductase (EC 1.8.4.12), encoded by XP_021709548.1 or XP_021709549.1 or XP_021709550.1 or XP_021709551.1 or XP_021709552.1.
- L-1-PHOSPHATIDYL-SERINE + H2O => 1-Lysophosphatidylserines + Fatty-Acids + H+ in the system. phosphatidylserine sn-1 acylhydrolase (EC 3.1.1.111), encoded by XP_001650275.2 or XP_001661295.2 or XP_001661737.2 or XP_021697225.1 or XP_021700824.1 or XP_021700826.1 or XP_021700827.1 or XP_021700828.1 or XP_021700829.1 or XP_021700830.1 or XP_021706894.1 or XP_021708823.1.
- 3-oxobehenoyl-CoA + NADPH + H+ => (3R)-3-hydroxybehenoyl-CoA + NADP+ in the system. 3-oxobehenoyl-CoA reductase;3-oxo-behenoyl-CoA reductase (EC 1.1.1.330), encoded by XP_001650278.2 or XP_001650279.2 or XP_001651272.2 or XP_001651273.2 or XP_001651985.1 or XP_001653885.2 or XP_001653886.2 or XP_021701876.1 or XP_021713340.1 or XP_021713341.1 or XP_021713342.1 or XP_021713343.1 or XP_021713344.1 or XP_021713345.1 or XP_021713346.1. PMID 14004466.
- (3R)-3-hydroxybehenoyl-CoA => trans-docos-2-enoyl-CoA + H2O in the system. 3-hydroxy-behenoyl-CoA dehydratase (EC 4.2.1.134), encoded by XP_001650522.1 or XP_021706247.1 or XP_021706248.1 or XP_021706249.1 or XP_021706250.1.
- trans-docos-2-enoyl-CoA + NADPH + H+ => docosanoyl-CoA + NADP+ in the system. trans-docosan-2-enoyl-CoA reductase;trans-docos-2-enoyl-CoA reductase (EC 1.3.1.93), encoded by XP_001653426.2.
- CPD-17877 => ACP + 12a-deshydroxy-desmethylanthrotainin + H+ in the system. 12a-deshydroxy-desmethylanthrotainin thioesterase, encoded by XP_001656361.1. PMID 20534346.
- Nomega-phosphocreatine + H2O => creatine + phosphate in the system. creatine phosphate phosphoamidase (EC 3.9.1.1), encoded by XP_021695477.1.
- S-adenosyl-L-methionine + eEF-2-Histidines => 2-3-CARBOXY-3-AMINOPROPYL-L-HISTIDINE + S-methyl-5'-thioadenosine + H+ in the system. 2-(3-amino-3-carboxypropyl)histidine synthase (EC 2.5.1.108), encoded by XP_001650896.2 or XP_021704121.1. PMID 15485916.
- 2-3-CARBOXY-3-AMINOPROPYL-L-HISTIDINE + 4 S-adenosyl-L-methionine => 4 S-adenosyl-L-homocysteine + Diphthine-methyl-ester-EF2 + 3 H+ in the system. diphthine synthase (EC 2.1.1.314), encoded by XP_001662462.1. PMID 15485916.
- (E)-2-pentenal + NADPH + H+ => (E)-2-pentenol + NADP+ in the system. trans-2-pentenal reductase;trans-2-pentenal reducatase;trans-pentenal reductase, encoded by XP_001658269.2. PMID 21169366.
- oxygen + Red-NADPH-Hemoprotein-Reductases + testosterone => 6-beta-hydroxytestosterone + Ox-NADPH-Hemoprotein-Reductases + H2O in the system. testosterone 6beta-hydroxylase (EC 1.14.14.1), encoded by XP_021709972.1.
- 4 Cytochromes-C-Reduced + oxygen => 4 Cytochromes-C-Oxidized + 4 H+ + 2 H2O in the system. cytochrome c oxidase;cytochrome oxidase (EC 7.1.1.9), encoded by XP_001650058.1 or XP_001653504.1 or XP_001656628.1 or XP_001661645.1 or XP_021697944.1 or XP_021701509.1 or XP_021701510.1 or YP_009389261.1 or YP_009389262.1 or YP_009389265.1.
- PepB-Aminopeptidase-Substrates + H2O => Amino-Acids-20 + Peptide-Holder-Alternative in the system. aminopeptidase (EC 3.4.11.23), encoded by XP_001653737.2.
- ACETYL-ACP + MALONYL-ACP + H+ => ACP + Acetoacetyl-ACPs + CO2 in the system. acetoacetyl-[acyl-carrier-protein] synthase;acetoacetyl-[acp] synthase (EC 2.3.1.41, 2.3.1.179), encoded by XP_001654737.1.
- Acetoacetyl-ACPs + NADPH + H+ => Beta-3-hydroxybutyryl-ACPs + NADP+ in the system. acetoacetyl-[acp] reductase;acetoacyl-[acp] reductase;acetoacetyl-[acyl-carrier-protein]:NADPH+ oxidoreductase;acetoacetyl-[acyl-carrier protein] reductase (EC 1.1.1.100), encoded by XP_001649973.1.
- Protein-Lysine-Aminocarbinol + H2O => (R)-lactate + Protein-L-lysine in the system. protein deglycase;L-lysine-N-1-hydroxypropan-2-one deglycase (EC 3.5.1.124), encoded by XP_001648396.2.
- Protein-tauphospho-L-histidines + H2O => phosphate + Protein-Histidines in the system. Ntau-phospho-L-histidine phosphatase (EC 3.9.1.3), encoded by XP_001649001.1 or XP_021707753.1.
- all trans-decaprenyl-2-methoxy-6-1,4-benzoquinol + S-adenosyl-L-methionine => S-adenosyl-L-homocysteine + 6-methoxy-3-methyl-2-all-trans-decaprenyl-1,4-benzoquinol + H+ in the system. 6-decaprenyl-2-methoxy-1,4-benzoquinol methylase;ubiquinone biosynthesis methyltransferase (EC 2.1.1.201), encoded by XP_001658935.1.
- GDP-alpha-D-mannose + NN-DIACETYLCHITOBIOSYLDIPHOSPHODOLICHO => ALPHA-D-MANNOSYLCHITOBIO + GDP + H+ in the system. chitobiosyldiphosphodolichol beta-mannosyltransferase (EC 2.4.1.142), encoded by XP_001656402.1.
- ALPHA-D-MANNOSYLCHITOBIO + GDP-alpha-D-mannose => CPD-5161 + GDP + H+ in the system. GDP-Man:Man1GlcNAc2-PP-dolichol alpha-1,3-mannosyltransferase (EC 2.4.1.132), encoded by XP_001655818.2 or XP_021706104.1.
- ATP + Pyruvate-dehydrogenase-L-serine => ADP + H+ + Pyruvate-Dehydrogenase-Phosphoserine in the system. pyruvate dehydrogenase kinase (EC 2.7.11.2), encoded by XP_001652717.1 or XP_001652718.1.
- CPD-18076 + Protein-L-Asparagine => CPD-18077 + Dolichol-PP + H+ in the system. dolichyl-diphospho-oligosaccharide-protein glycosyltransferase (EC 2.4.99.18), encoded by XP_001648748.1 or XP_001654826.2 or XP_001662467.1.
- CPD-18077 + H2O => beta-D-glucopyranose + Glc2Man9GlcNAc2-proteins in the system. Glc3Man9GlcNAc2 alpha-1,2-glucosidase;mannosyl-oligosaccharide alpha-1,2-glucosidase (EC 3.2.1.106), encoded by XP_021699725.1.
- Glc2Man9GlcNAc2-proteins + H2O => alpha-D-glucopyranose + GlcMan9GlcNAc2-proteins in the system. Glc2Man9GlcNAc2 alpha-1,3-glucosidase (EC 3.2.1.207), encoded by XP_001662536.1 or XP_021703756.1 or XP_021703764.1.
- GlcMan9GlcNAc2-proteins + H2O => alpha-D-glucopyranose + Man9GlcNAc2-proteins in the system. Glc1Man9GlcNAc2 alpha-1,3-glucosidase (EC 3.2.1.207), encoded by XP_001662536.1 or XP_021703756.1 or XP_021703764.1.
- Man9GlcNAc2-proteins + H2O => alpha-D-Man-(1rarr2)-alpha-D-Man-(1rarr2)-alpha-D-Man-(1rarr3)-[alpha-D-Man-(1rarr2)-alpha-D-Man-(1rarr3)-[alpha-D-Man-(1rarr2)-alpha-D-Man-(1rarr6)]-alpha-D-Man-(1rarr6)]-beta-D-Man-(1rarr4)-beta-D-GlcNAc-(1rarr4)-alpha-D-glucosaminylamine + Protein-L-Aspartates in the system. peptide:N-glycanase (EC 3.5.1.52), encoded by XP_001648880.2.
- Man9GlcNAc2-proteins + H2O => beta-D-mannopyranose + Man8GlcNAc2-protein-A123B13 in the system. endoplasmic reticulum mannosyl-oligosaccharide 1,2-alpha-mannosidase;MNS1 (EC 3.2.1.209), encoded by XP_001657412.2 or XP_021710588.1 or XP_021710595.1 or XP_021712668.1 or XP_021712669.1 or XP_021712671.1.
- Man8GlcNAc2-protein-A123B13 + H2O => beta-D-mannopyranose + Man7GlcNAc2-protein-A123B1 in the system. Man8GlcNAc2 isomer 8A1,2,3B1,3 1,2-alpha-mannosidase, encoded by XP_021694851.1 or XP_021694852.1 or XP_021694853.1 or XP_021694854.1 or XP_021694856.1.